blankName (saracardoso/Metabolic_Models): Omega-3 fatty acid metabolism
Organism: Homo sapiens
75 reactions and 53 genes.

1. MAR02472, EC 1.14.19.-
   H+ + linolenoyl-CoA + NADPH + O2 → (6Z,9Z,12Z,15Z)-octadecatetraenoyl-CoA + 2 H2O + NADP+  (cytosol)
   Genes: FADS2 or FADS1 or FADS3 Closed in the default model.

2. MAR02475, EC 2.3.1.199
   (6Z,9Z,12Z,15Z)-octadecatetraenoyl-CoA + H+ + malonyl-CoA → 3-keto-eicosa-8,11,14,17-all-cis-tetraenoyl-CoA + CO2 + CoA  (cytosol)
   Genes: ELOVL5 or ELOVL1 or ELOVL4 or ELOVL3 or ELOVL7 or ELOVL6 or ELOVL2
   Evidence: PMID 10970790, 10970790
   MetaNetX MNXR103792

3. MAR02478, EC 1.1.1.330
   3-keto-eicosa-8,11,14,17-all-cis-tetraenoyl-CoA + H+ + NADPH → 3(S)-hydroxy-all-cis-8,11,14,17-eicosatetraenoyl-CoA + NADP+  (cytosol)
   Genes: HSD17B12
   Evidence: PMID 10970790, 10970790
   MetaNetX MNXR103794

4. MAR02480, EC 4.2.1.134
   3(S)-hydroxy-all-cis-8,11,14,17-eicosatetraenoyl-CoA → eicosa-(2E,8Z,11Z,14Z,17Z)-pentaenoyl-CoA + H2O  (cytosol)
   Genes: HACD3 or HIGD2A or HACD1 or HACD4 or HACD2
   Evidence: PMID 10970790, 10970790
   MetaNetX MNXR103795

5. MAR02482, EC 1.3.1.93
   eicosa-(2E,8Z,11Z,14Z,17Z)-pentaenoyl-CoA + H+ + NADPH → (8Z,11Z,14Z,17Z)-eicosatetraenoyl-CoA + NADP+  (cytosol)
   Genes: TECR or TECRL
   Evidence: PMID 10970790, 10970790
   MetaNetX MNXR103790

6. MAR02484, EC 1.14.19.-
   (8Z,11Z,14Z,17Z)-eicosatetraenoyl-CoA + H+ + NADPH + O2 → (5Z,8Z,11Z,14Z,17Z)-eicosapentaenoyl-CoA + 2 H2O + NADP+  (cytosol)
   Genes: FADS2 or FADS1 or FADS3 Closed in the default model.

7. MAR02486, EC 2.3.1.199
   (5Z,8Z,11Z,14Z,17Z)-eicosapentaenoyl-CoA + H+ + malonyl-CoA → 3-oxo-docosa-7,10,13,16,19-all-cis-pentaenoyl-CoA + CO2 + CoA  (cytosol)
   Genes: ELOVL5 or ELOVL1 or ELOVL4 or ELOVL3 or ELOVL7 or ELOVL6 or ELOVL2
   Evidence: PMID 10970790, 10970790
   MetaNetX MNXR103797

8. MAR02489, EC 1.1.1.330
   3-oxo-docosa-7,10,13,16,19-all-cis-pentaenoyl-CoA + H+ + NADPH → 3(S)-hydroxy-docosa-7,10,13,16,19-all-cis-pentaenoyl-CoA + NADP+  (cytosol)
   Genes: HSD17B12
   Evidence: PMID 10970790, 10970790
   MetaNetX MNXR103798

9. MAR02491, EC 4.2.1.134
   3(S)-hydroxy-docosa-7,10,13,16,19-all-cis-pentaenoyl-CoA → 2-trans-7,10,13,16,19-all-cis-docosahexaenoyl-CoA + H2O  (cytosol)
   Genes: HACD3 or HIGD2A or HACD1 or HACD4 or HACD2
   Evidence: PMID 10970790, 10970790
   MetaNetX MNXR103799

10. MAR02493, EC 1.3.1.93
   2-trans-7,10,13,16,19-all-cis-docosahexaenoyl-CoA + H+ + NADPH → (7Z,10Z,13Z,16Z,19Z)-docosapentaenoyl-CoA + NADP+  (cytosol)
   Genes: TECR or TECRL
   Evidence: PMID 10970790, 10970790
   MetaNetX MNXR103796

11. MAR02495
   (7Z,10Z,13Z,16Z,19Z)-docosapentaenoyl-CoA + H+ + NADPH + O2 → (4Z,7Z,10Z,13Z,16Z,19Z)-docosahexaenoyl-CoA + 2 H2O + NADP+  (cytosol) Closed in the default model.

12. MAR02497, EC 2.3.1.199
   (7Z,10Z,13Z,16Z,19Z)-docosapentaenoyl-CoA + H+ + malonyl-CoA → 3-oxo-tetracosa-9,12,15,18,21-all-cis-pentaenoyl-CoA + CO2 + CoA  (cytosol)
   Genes: ELOVL5 or ELOVL1 or ELOVL4 or ELOVL3 or ELOVL7 or ELOVL6 or ELOVL2
   Evidence: PMID 10970790, 10970790
   MetaNetX MNXR103801 Closed in the default model.

13. MAR02499, EC 1.1.1.330
   3-oxo-tetracosa-9,12,15,18,21-all-cis-pentaenoyl-CoA + H+ + NADPH → 3(S)-hydroxy-tetracosa-9,12,15,18,21-all-cis-pentaenoyl-CoA + NADP+  (cytosol)
   Genes: HSD17B12
   Evidence: PMID 10970790, 10970790
   MetaNetX MNXR103802

14. MAR02501, EC 4.2.1.134
   3(S)-hydroxy-tetracosa-9,12,15,18,21-all-cis-pentaenoyl-CoA → 2-trans-9,12,15,18,21-all-cis-tetracosahexaenoyl-CoA + H2O  (cytosol)
   Genes: HACD3 or HIGD2A or HACD1 or HACD4 or HACD2
   Evidence: PMID 10970790, 10970790
   MetaNetX MNXR103803

15. MAR02503, EC 1.3.1.93
   2-trans-9,12,15,18,21-all-cis-tetracosahexaenoyl-CoA + H+ + NADPH → (9Z,12Z,15Z,18Z,21Z)-tetracosapentaenoyl-CoA + NADP+  (cytosol)
   Genes: TECR or TECRL
   Evidence: PMID 10970790, 10970790
   MetaNetX MNXR103800

16. MAR02505, EC 1.14.19.3
   (9Z,12Z,15Z,18Z,21Z)-tetracosapentaenoyl-CoA + H+ + NADH + O2 → (6Z,9Z,12Z,15Z,18Z,21Z)-tetracosahexaenoyl-CoA + 2 H2O + NAD+  (cytosol)
   Genes: FADS2 or FADS1 or FADS3 Closed in the default model.

17. MAR02515, EC 2.3.1.199
   (8Z,11Z,14Z,17Z)-eicosatetraenoyl-CoA + H+ + malonyl-CoA → 3-oxo-docosa-10,13,16,19-all-cis-tetraenoyl-CoA + CO2 + CoA  (cytosol)
   Genes: ELOVL5 or ELOVL1 or ELOVL4 or ELOVL3 or ELOVL7 or ELOVL6 or ELOVL2
   Evidence: PMID 10970790, 10970790
   MetaNetX MNXR103821

18. MAR02516, EC 1.1.1.330
   3-oxo-docosa-10,13,16,19-all-cis-tetraenoyl-CoA + H+ + NADPH → 3(S)-hydroxy-docosa-10,13,16,19-all-cis-tetraenoyl-CoA + NADP+  (cytosol)
   Genes: HSD17B12
   Evidence: PMID 10970790, 10970790
   MetaNetX MNXR103822

19. MAR02518, EC 4.2.1.134
   3(S)-hydroxy-docosa-10,13,16,19-all-cis-tetraenoyl-CoA → H2O + trans,cis,cis,cis,cis-2,10,13,16,19-docosapentaenoyl-CoA  (cytosol)
   Genes: HACD3 or HIGD2A or HACD1 or HACD4 or HACD2
   Evidence: PMID 10970790, 10970790
   MetaNetX MNXR103823

20. MAR02520, EC 1.3.1.93
   H+ + NADPH + trans,cis,cis,cis,cis-2,10,13,16,19-docosapentaenoyl-CoA → 10,13,16,19-docosatetraenoyl-CoA + NADP+  (cytosol)
   Genes: TECR or TECRL
   Evidence: PMID 10970790, 10970790
   MetaNetX MNXR103820

21. MAR02522, EC 2.3.1.199
   10,13,16,19-docosatetraenoyl-CoA + H+ + malonyl-CoA → 3-oxo-tetracosa-12,15,18,21-all-cis-tetraenoyl-CoA + CO2 + CoA  (cytosol)
   Genes: ELOVL5 or ELOVL1 or ELOVL4 or ELOVL3 or ELOVL7 or ELOVL6 or ELOVL2
   Evidence: PMID 10970790, 10970790
   MetaNetX MNXR103825

22. MAR02524, EC 1.1.1.330
   3-oxo-tetracosa-12,15,18,21-all-cis-tetraenoyl-CoA + H+ + NADPH → 3(S)-hydroxy-tetracosa-12,15,18,21-all-cis-tetraenoyl-CoA + NADP+  (cytosol)
   Genes: HSD17B12
   Evidence: PMID 10970790, 10970790
   MetaNetX MNXR103826

23. MAR02526, EC 4.2.1.134
   3(S)-hydroxy-tetracosa-12,15,18,21-all-cis-tetraenoyl-CoA → H2O + trans,cis,cis,cis,cis-2,12,15,18,21-tetracosapentaenoyl-CoA  (cytosol)
   Genes: HACD3 or HIGD2A or HACD1 or HACD4 or HACD2
   Evidence: PMID 10970790, 10970790
   MetaNetX MNXR103827

24. MAR02528, EC 1.3.1.93
   H+ + NADPH + trans,cis,cis,cis,cis-2,12,15,18,21-tetracosapentaenoyl-CoA → 12,15,18,21-tetracosatetraenoyl-CoA + NADP+  (cytosol)
   Genes: TECR or TECRL
   Evidence: PMID 10970790, 10970790
   MetaNetX MNXR103824

25. MAR02510, EC 1.3.3.6
   (6Z,9Z,12Z,15Z,18Z,21Z)-tetracosahexaenoyl-CoA + O2 → delta2-THA-CoA + H2O2  (peroxisome)
   Genes: ACOX3 or ACOX1
   Evidence: PMID 11734209, 11734209

26. MAR02511, EC 4.2.1.17
   delta2-THA-CoA + H2O → 3-hydroxy-THA-CoA  (peroxisome)
   Genes: HADHA and EHHADH and ECI1 and ECI2
   Evidence: PMID 11734209, 11734209

27. MAR02512, EC 1.1.1.35, 1.1.1.211
   3-hydroxy-THA-CoA + NAD+ → 3-keto-THA-CoA + H+ + NADH  (peroxisome)
   Genes: ACAA1 and EHHADH and HSD17B4
   Evidence: PMID 11734209, 11734209

28. MAR02513, EC 2.3.1.16
   3-keto-THA-CoA + CoA → (4Z,7Z,10Z,13Z,16Z,19Z)-docosahexaenoyl-CoA + acetyl-CoA  (peroxisome)
   Genes: ACAA1 and MYO5B
   Evidence: PMID 11734209, 11734209
   KEGG R07937

29. MAR02530, EC 2.3.1.199
   H+ + linolenoyl-CoA + malonyl-CoA → 3-oxoeicosa-cis,cis,cis-11,14,17-trienoyl-CoA + CO2 + CoA  (cytosol)
   Genes: ELOVL5 or ELOVL1 or ELOVL4 or ELOVL3 or ELOVL7 or ELOVL6 or ELOVL2
   Evidence: PMID 10970790, 10970790
   MetaNetX MNXR103812

30. MAR02533, EC 1.1.1.330
   3-oxoeicosa-cis,cis,cis-11,14,17-trienoyl-CoA + H+ + NADPH → (3S)-hydroxy-eicosa-cis,cis,cis-11,14,17-trienoyl-CoA + NADP+  (cytosol)
   Genes: HSD17B12
   Evidence: PMID 10970790, 10970790
   MetaNetX MNXR103813

31. MAR02535, EC 4.2.1.134
   (3S)-hydroxy-eicosa-cis,cis,cis-11,14,17-trienoyl-CoA → H2O + trans,cis,cis,cis-2,11,14,17-eicosatetraenoyl-CoA  (cytosol)
   Genes: HACD3 or HIGD2A or HACD1 or HACD4 or HACD2
   Evidence: PMID 10970790, 10970790
   MetaNetX MNXR103814

32. MAR02537, EC 1.3.1.93
   H+ + NADPH + trans,cis,cis,cis-2,11,14,17-eicosatetraenoyl-CoA → (11Z,14Z,17Z)-eicosatrienoyl-CoA + NADP+  (cytosol)
   Genes: TECR or TECRL
   Evidence: PMID 10970790, 10970790
   MetaNetX MNXR103815

33. MAR02540, EC 2.3.1.199
   (11Z,14Z,17Z)-eicosatrienoyl-CoA + H+ + malonyl-CoA → 3-oxo-docosa-13,16,19-all-cis-trienoyl-CoA + CO2 + CoA  (cytosol)
   Genes: ELOVL5 or ELOVL1 or ELOVL4 or ELOVL3 or ELOVL7 or ELOVL6 or ELOVL2
   Evidence: PMID 10970790, 10970790
   MetaNetX MNXR103821

34. MAR02541, EC 1.1.1.330
   3-oxo-docosa-13,16,19-all-cis-trienoyl-CoA + H+ + NADPH → 3(S)-hydroxy-docosa-13,16,19-all-cis-trienoyl-CoA + NADP+  (cytosol)
   Genes: HSD17B12
   Evidence: PMID 10970790, 10970790
   MetaNetX MNXR103822

35. MAR02542, EC 4.2.1.134
   3(S)-hydroxy-docosa-13,16,19-all-cis-trienoyl-CoA → H2O + trans,cis,cis,cis-2,13,16,19-docosatetraenoyl-CoA  (cytosol)
   Genes: HACD3 or HIGD2A or HACD1 or HACD4 or HACD2
   Evidence: PMID 10970790, 10970790
   MetaNetX MNXR103823

36. MAR02543, EC 1.3.1.93
   H+ + NADPH + trans,cis,cis,cis-2,13,16,19-docosatetraenoyl-CoA → 13,16,19-docosatrienoyl-CoA + NADP+  (cytosol)
   Genes: TECR or TECRL
   Evidence: PMID 10970790, 10970790
   MetaNetX MNXR103820

37. MAR02544, EC 1.13.11.34
   EPA + O2 → 5(S)-HpEPE  (cytosol)
   Genes: ALOX5
   Evidence: PMID 10617998
   MetaNetX MNXR103921

38. MAR02545
   5(S)-HEPE + H2O ⇌ 5(S)-HpEPE + 2 H+  (cytosol)
   Evidence: PMID 6330066
   MetaNetX MNXR103927

39. MAR02549
   5(S)-HpEPE ⇌ H2O + leukotriene A5  (cytosol)
   Evidence: PMID 8847485
   MetaNetX MNXR103922

40. MAR02550
   H2O + leukotriene A5 → 5,12-dihydroxy-(6E)-LTB5  (cytosol)
   Evidence: PMID 8847485
   MetaNetX MNXR103926

41. MAR02551, EC 3.3.2.6
   H2O + leukotriene A5 ⇌ leukotriene B5  (cytosol)
   Genes: LTA4H
   Evidence: PMID 6330066, 6096400
   MetaNetX MNXR103925

42. MAR02553, EC 1.14.13.30
   H+ + leukotriene B5 + NADPH + O2 → 20-hydroxy-LTB5 + H2O + NADP+  (cytosol)
   Genes: CYP4F11 or CYP4F22 or CYP4F2 or CYP4F8 or CYP4F3
   Evidence: PMID 8847485
   MetaNetX MNXR103937

43. MAR02552, EC 4.4.1.20
   GSH + leukotriene A5 ⇌ leukotriene C5  (cytosol)
   Genes: LTC4S
   Evidence: PMID 6096400, 6330066
   MetaNetX MNXR103929

44. MAR02556, EC 2.3.2.2
   H2O + leukotriene C5 ⇌ glutamate + leukotriene D5  (cytosol)
   Genes: GGT5 or GGT1 or GGTLC2 or GGT7 or GGT2P or GGT6 or GGTLC3
   Evidence: PMID 6096400, 6330066
   MetaNetX MNXR103928

45. MAR02546, EC 1.1.1.184
   5(S)-HEPE + NADP+ ⇌ 5-oxo-EPE + H+ + NADPH  (cytosol)
   Genes: DHRS4 or CBR1 or CBR3
   Evidence: PMID 8847485
   MetaNetX MNXR103935

46. MAR02548, EC 1.1.1.184
   5(S)-HEPE + NADP+ ⇌ 5-oxo-EPE + H+ + NADPH  (peroxisome)
   Genes: DHRS4 or CBR1 or CBR3
   Evidence: PMID 8847485
   MetaNetX MNXR103935

47. MAR02555, EC 1.14.13.30
   H+ + leukotriene B5 + NADPH + O2 → 20-hydroxy-LTB5 + H2O + NADP+  (endoplasmic reticulum)
   Genes: CYP4F11 or CYP4F22 or CYP4F2 or CYP4F8 or CYP4F3
   Evidence: PMID 8847485
   MetaNetX MNXR103937

48. MAR02557, EC 1.14.99.1
   EPA + O2 → 15(R)-HpEPE  (cytosol)
   Genes: PTGS2 or PTGS1
   Evidence: PMID 11034610
   MetaNetX MNXR103923

49. MAR02558
   15(R)-HpEPE → 15(S)-HpEPE  (cytosol) Closed in the default model.

50. MAR02560
   15(R)-HEPE + H2O ⇌ 15(R)-HpEPE + 2 H+  (cytosol)

51. MAR02559
   15(S)-HEPE + H2O → 15(S)-HpEPE + 2 H+  (cytosol)
   Evidence: PMID 11034610
   MetaNetX MNXR103924 Closed in the default model.

52. MAR02561, EC 1.13.11.34
   15(R)-HEPE + O2 → 5(S),6(S)-epoxy-15(R)-HEPE + H2O  (cytosol)
   Genes: ALOX5
   MetaNetX MNXR103931

53. MAR02562, EC 3.3.2.9, 3.3.2.10
   5(S),6(S)-epoxy-15(R)-HEPE + H2O → 15-epi-lipoxin B5  (cytosol)
   Genes: EPHX2 or EPHX1
   Evidence: PMID 11034610
   MetaNetX MNXR103933

54. MAR02563, EC 3.3.2.9, 3.3.2.10
   5(S),6(S)-epoxy-15(R)-HEPE + H2O → 15-epi-lipoxin A5  (cytosol)
   Genes: EPHX2 or EPHX1
   Evidence: PMID 11034610
   MetaNetX MNXR103934

55. MAR02565, EC 1.13.11.34
   EPA + O2 → 5(S)-HpEPE  (nucleus)
   Genes: ALOX5
   Evidence: PMID 10617998
   MetaNetX MNXR103921

56. MAR02566, EC 1.14.99.1
   EPA + O2 → 15(R)-HpEPE  (nucleus)
   Genes: PTGS2 or PTGS1
   Evidence: PMID 11034610
   MetaNetX MNXR103923

57. MAR02567
   15(R)-HEPE + H2O ⇌ 15(R)-HpEPE + 2 H+  (nucleus)

58. MAR02568, EC 1.13.11.34
   15(R)-HEPE + O2 → 5(S),6(S)-epoxy-15(R)-HEPE + H2O  (nucleus)
   Genes: ALOX5
   Evidence: PMID 11034610
   MetaNetX MNXR103931

59. MAR02570, EC 1.14.99.1
   EPA + O2 → 15(R)-HpEPE  (endoplasmic reticulum)
   Genes: PTGS2 or PTGS1
   Evidence: PMID 11034610
   MetaNetX MNXR103923

60. MAR02571
   15(R)-HEPE + H2O ⇌ 15(R)-HpEPE + 2 H+  (endoplasmic reticulum)

61. MAR02572, EC 1.13.11.34
   15(R)-HEPE + O2 → 5(S),6(S)-epoxy-15(R)-HEPE + H2O  (endoplasmic reticulum)
   Genes: ALOX5
   Evidence: PMID 11034610
   MetaNetX MNXR103931

62. MAR02573, EC 3.3.2.9, 3.3.2.10
   5(S),6(S)-epoxy-15(R)-HEPE + H2O → 15-epi-lipoxin A5  (endoplasmic reticulum)
   Genes: EPHX2 or EPHX1
   Evidence: PMID 11034610
   MetaNetX MNXR103934

63. MAR02574, EC 3.3.2.9, 3.3.2.10
   5(S),6(S)-epoxy-15(R)-HEPE + H2O → 15-epi-lipoxin B5  (endoplasmic reticulum)
   Genes: EPHX2 or EPHX1
   Evidence: PMID 11034610
   MetaNetX MNXR103933

64. MAR02576, EC 1.14.99.1
   EPA + O2 → 15(R)-HpEPE  (peroxisome)
   Genes: PTGS2 or PTGS1
   Evidence: PMID 11034610
   MetaNetX MNXR103923

65. MAR02577
   15(R)-HEPE + H2O ⇌ 15(R)-HpEPE + 2 H+  (peroxisome)

66. MAR02578, EC 1.13.11.34
   15(R)-HEPE + O2 → 5(S),6(S)-epoxy-15(R)-HEPE + H2O  (peroxisome)
   Genes: ALOX5
   MetaNetX MNXR103931

67. MAR02579, EC 3.3.2.9, 3.3.2.10
   5(S),6(S)-epoxy-15(R)-HEPE + H2O → 15-epi-lipoxin A5  (peroxisome)
   Genes: EPHX2 or EPHX1
   Evidence: PMID 11034610
   MetaNetX MNXR103934

68. MAR02580, EC 3.3.2.9, 3.3.2.10
   5(S),6(S)-epoxy-15(R)-HEPE + H2O → 15-epi-lipoxin B5  (peroxisome)
   Genes: EPHX2 or EPHX1
   Evidence: PMID 11034610
   MetaNetX MNXR103933

69. MAR02581, EC 1.14.99.1
   EPA + H+ + NADPH + 2 O2 → H2O + NADP+ + PGH3  (cytosol)
   Genes: PTGS2 or PTGS1 or TBCB Closed in the default model.

70. MAR02583, EC 5.3.99.3
   PGH3 → prostaglandin E3  (cytosol)
   Genes: PTGES3 or PTGES2 or PTGES
   Evidence: PMID 12234478
   MetaNetX MNXR103930 Closed in the default model.

71. MAR02582, EC 1.14.99.1
   EPA + H+ + NADPH + 2 O2 → H2O + NADP+ + PGH3  (nucleus)
   Genes: PTGS2 or PTGS1 or TBCB Closed in the default model.

72. MAR02584, EC 5.3.99.3
   PGH3 → prostaglandin E3  (nucleus)
   Genes: PTGES3 or PTGES2 or PTGES
   Evidence: PMID 12234478
   MetaNetX MNXR103930 Closed in the default model.

73. MAR02586, EC 1.13.11.34
   (18R)-HEPE + O2 → 5,6-epoxy,(18R)-HEPE + H2O  (cytosol)
   Genes: ALOX5
   MetaNetX MNXR103936

74. MAR02587
   5,12,18R-TriHEPE ⇌ 5,6-epoxy,(18R)-HEPE + H2O  (cytosol)
   Evidence: PMID 11034610
   MetaNetX MNXR103932

75. MAR02588, EC 1.13.11.34
   (18R)-hydroxy-(5Z,8Z,11Z,14Z,16E)-eicosapentaenoic acid + O2 ⇌ 5,6-epoxy,(18R)-HEPE + H2O  (cytosol)
   Genes: ALOX5
   Evidence: PMID 11034610
   MetaNetX MNXR103936

Genes: FADS2, FADS1, FADS3, ELOVL5, ELOVL1, ELOVL4, ELOVL3, ELOVL7, ELOVL6, ELOVL2, HSD17B12, HACD3, HIGD2A, HACD1, HACD4, HACD2, TECR, TECRL, ACOX3, ACOX1, HADHA, EHHADH, ECI1, ECI2, ACAA1, HSD17B4, MYO5B, ALOX5, DHRS4, CBR1, CBR3, LTA4H, LTC4S, CYP4F11, CYP4F22, CYP4F2, CYP4F8, CYP4F3, GGT5, GGT1, GGTLC2, GGT7, GGT2P, GGT6, GGTLC3, PTGS2, PTGS1, EPHX2, EPHX1, TBCB, PTGES3, PTGES2, PTGES